Bile acid biosynthesis in Homo sapiens (part 2 of 2)
Subsystem of blankName (saracardoso/Metabolic_Models), a genome-scale metabolic model of Homo sapiens. It holds 230 reactions and 97 genes.

117. MAR01682, EC 1.14.13.15
   5beta-cholestane-3alpha,7alpha-diol + H+ + NADPH + O2 → 5beta-cholestane-3alpha,7alpha,26-triol + H2O + NADP+  (mitochondria)
   Genes: CYP27A1
   Evidence: PMID 1708392, 2019602, 9660774

118. MAR01685, EC 1.14.13.15
   5beta-cholestane-3alpha,7alpha,26-triol + NADP+ → 3alpha,7alpha-dihydroxy-5beta-cholestan-26-al + H+ + NADPH  (mitochondria)
   Genes: CYP27A1
   Evidence: PMID 1708392, 9660774

119. MAR01693, EC 1.14.13.15
   3alpha,7alpha-dihydroxy-5beta-cholestan-26-al + NADPH + O2 → 3alpha,7alpha-dihydroxy-5beta-cholestanate + H2O + NADP+  (mitochondria)
   Genes: CYP27A1
   Evidence: PMID 1708392, 9660774

120. RE1807M (MAR02891), EC 1.14.13.67
   3alpha,7alpha-dihydroxy-5beta-cholestan-26-al + H2O + NADP+ ⇌ 3alpha,7alpha-dihydroxy-5beta-cholestanate + 2 H+ + NADPH  (mitochondria)
   Genes: CYP27A1
   Evidence: PMID 9660774

121. RE1804M (MAR02885), EC 1.5.3.11
   5beta-cholestane-3alpha,7alpha,26-triol + NAD+ ⇌ 3alpha,7alpha-dihydroxy-5beta-cholestan-26-al + H+ + NADH  (mitochondria)
   Genes: CYP27A1
   Evidence: PMID 9660774

122. 5-Beta-Cytochrome P450, Family 27, Subfamily A, Polypeptide 1 (MAR01567), EC 1.14.13.15
   5beta-cholestane-3alpha,7alpha,26-triol + H+ + NADPH + O2 → 3alpha,7alpha-dihydroxy-5beta-cholestan-26-al + 2 H2O + NADP+  (mitochondria)
   Genes: CYP27A1

123. MAR01687, EC 1.14.15.15
   5beta-cholestane-3alpha,7alpha-diol + H+ + NADPH + O2 → 5beta-cholestane-3alpha,7alpha,27-triol + H2O + NADP+  (mitochondria)
   Genes: CYP27A1
   Evidence: PMID 11454857

124. MAR01689, EC 1.14.15.15
   5beta-cholestane-3alpha,7alpha,27-triol + NAD+ → 3alpha,7alpha-dihydroxy-5beta-cholestan-27-al + H+ + NADH  (mitochondria)
   Genes: CYP27A1
   Evidence: PMID 9660774

125. MAR01691, EC 1.14.13.15
   3alpha,7alpha-dihydroxy-5beta-cholestan-27-al + H2O + NADP+ → 3alpha,7alpha-dihydroxy-5beta-cholestanate + 2 H+ + NADPH  (mitochondria)
   Genes: CYP27A1
   Evidence: PMID 9660774

126. MAR01699, EC 6.2.1.28, 6.2.1.7
   3alpha,7alpha-dihydroxy-5beta-cholestanate + ATP + CoA → 25(R)DHCA-CoA + AMP + PPi  (endoplasmic reticulum)
   Genes: SLC27A5 or SLC27A2
   Evidence: PMID 10198260, 12543708, 3183523

127. MAR01700, EC 6.2.1.28, 6.2.1.7
   3alpha,7alpha-dihydroxy-5beta-cholestanate + ATP + CoA → 25(R)DHCA-CoA + AMP + PPi  (peroxisome)
   Genes: SLC27A5 or SLC27A2
   Evidence: PMID 10198260, 12543708, 3183523

128. MAR01703, EC 5.1.99.4
   25(R)DHCA-CoA → 25(S)DHCA-CoA  (peroxisome)
   Genes: AMACR
   Evidence: PMID 7649182, 11060344, 10655068 Closed in the default model.

129. MAR01704, EC 1.17.99.3
   25(S)DHCA-CoA + O2 → 3alpha,7alpha-dihydroxy-5beta-cholest-24-enoyl-CoA + H2O2  (peroxisome)
   Genes: ACOX2
   Evidence: PMID 8943006, 8387517 Closed in the default model.

130. MAR01706, EC 4.2.1.107
   3alpha,7alpha-dihydroxy-5beta-cholest-24-enoyl-CoA + H2O → (24R,25R)3alpha,7alpha,24-trihydroxy-5beta-cholestanoyl-CoA  (peroxisome)
   Genes: ACAA1 and EHHADH and HSD17B4
   Evidence: PMID 8902629

131. MAR01708, EC 4.2.1.107
   (24R,25R)3alpha,7alpha,24-trihydroxy-5beta-cholestanoyl-CoA + NAD+ → 3alpha,7alpha-dihydroxy-24-oxo-5beta-cholestanoyl coa + H+ + NADH  (peroxisome)
   Genes: ACAA1 and EHHADH and HSD17B4
   Evidence: PMID 8902629

132. MAR01710, EC 2.3.1.176, 2.3.1.154
   3alpha,7alpha-dihydroxy-24-oxo-5beta-cholestanoyl coa + CoA → chenodeoxycholoyl-CoA + propanoyl-CoA  (peroxisome)
   Genes: ACAA1 or SCP2 or MYO5B
   Evidence: PMID 1703300, 10706581

133. MAR01720, EC 2.3.1.65
   chenodeoxycholoyl-CoA + taurine → CoA + taurochenodeoxycholate  (peroxisome)
   Genes: BAAT
   Evidence: PMID 12810727, 6884990

134. Bile Acid Coenzyme A: Amino Acid N-Acyltransferase (MAR00085), EC 2.3.1.65
   chenodeoxycholoyl-CoA + glycine → CoA + glycochenodeoxycholate  (peroxisome)
   Genes: BAAT Closed in the default model.

135. Hydroxysteroid (17-Beta) Dehydrogenase 4 (MAR01456)
   (24R,25R)3alpha,7alpha,24-trihydroxy-5beta-cholestanoyl-CoA + 2 H+ + 2 NADPH + O2 → 3alpha,7alpha-dihydroxy-5beta-cholest-24-enoyl-CoA + 3 H2O + 2 NADP+  (peroxisome)
   Genes: HSD17B4

136. Acyl-Coenzyme A Oxidase 2, Branched Chain (MAR00059), EC 1.3.3.6
   3alpha,7alpha-dihydroxy-5beta-cholest-24-enoyl-CoA + FADH2 + 0.5 O2 → (24R,25R)3alpha,7alpha,24-trihydroxy-5beta-cholestanoyl-CoA + FAD  (peroxisome)
   Genes: ACOX2
   Evidence: PMID 11181649 Closed in the default model.

137. Peroxisomal Thiolase 2 (MAR01711), EC 2.7.7.4
   7 3alpha,7alpha-dihydroxy-5beta-cholest-24-enoyl-CoA + 3 CO2 + 8 CoA + 2 H2O → 8 propanoyl-CoA + 7 Chenodeoxyglycocholoyl Coenzyme A  (peroxisome)
   Genes: SCP2
   Evidence: PMID 1703300

138. Bile Acid Coenzyme A: Amino Acid N-Acyltransferase (MAR00084), EC 2.3.1.65
   glycine + Chenodeoxyglycocholoyl Coenzyme A → CoA + glycochenodeoxycholate  (peroxisome)
   Genes: BAAT

139. Alpha-Methylacyl Coenzyme A Racemase (Reductase) (MAR00069), EC 5.1.99.4
   25(R)DHCA-CoA + 0.5 O2 → 3alpha,7alpha-dihydroxy-5beta-cholest-24-enoyl-CoA + H2O  (peroxisome)
   Genes: AMACR

140. Propionyl Coenzyme A C2-Trimethyltridecanoyltransferase (MAR02953), EC 2.3.1.154
   25(R)DHCA-CoA + CoA + O2 → chenodeoxycholoyl-CoA + H2O + propanoyl-CoA  (peroxisome)
   Genes: SCP2
   Evidence: PMID 10706581

141. MAR01727, EC 6.2.1.7
   AMP + chenodeoxycholoyl-CoA + PPi ⇌ ATP + chenodiol + CoA  (endoplasmic reticulum)
   Genes: SLC27A5 or SLC27A2
   Evidence: PMID 10749848, 10884298, 15026425, 438652, 6173037

142. MAR01735, EC 1.14.13.98
   cholesterol + H+ + NADPH + O2 → 24-hydroxycholesterol + H2O + NADP+  (cytosol)
   Genes: CYP46A1
   Evidence: PMID 14640697, 10377398

143. MAR01737, EC 1.14.13.99
   24-hydroxycholesterol + H+ + NADPH + O2 → cholest-5-ene-3beta,7alpha,24(S)-triol + H2O + NADP+  (cytosol)
   Genes: CYP39A1
   Evidence: PMID 10748047 Closed in the default model.

144. MAR01738, EC 1.1.1.181
   cholest-5-ene-3beta,7alpha,24(S)-triol + NAD+ → 4-cholesten-7alpha,24(S)-diol-3-one + H+ + NADH  (cytosol)
   Genes: HSD3B7
   Evidence: PMID 12679481, 11067870

145. MAR01739, EC 1.14.13.95
   4-cholesten-7alpha,24(S)-diol-3-one + H+ + NADPH + O2 → 4-cholesten-7alpha,12alpha,24(S)-triol-3-one + H2O + NADP+  (cytosol)
   Genes: CYP8B1
   Evidence: PMID 10051404

146. MAR01740, EC 1.3.1.3
   4-cholesten-7alpha,12alpha,24(S)-triol-3-one + H+ + NADPH → 5beta-cholestan-7alpha,12alpha,24(S)-triol-3-one + NADP+  (cytosol)
   Genes: AKR1D1
   Evidence: PMID 7508385

147. MAR01742, EC 1.1.1.50
   5beta-cholestan-7alpha,12alpha,24(S)-triol-3-one + H+ + NADPH → 5beta-cholestan-3alpha,7alpha,12alpha,24(S)-tetrol + NADP+  (cytosol)
   Genes: AKR1C4
   Evidence: PMID 11158055

148. MAR01741, EC 1.3.1.3
   4-cholesten-7alpha,24(S)-diol-3-one + H+ + NADPH → 5beta-cholestan-7alpha,24(S)-diol-3-one + NADP+  (cytosol)
   Genes: AKR1D1
   Evidence: PMID 7508385

149. MAR01743, EC 1.1.1.50
   5beta-cholestan-7alpha,24(S)-diol-3-one + H+ + NADPH → 5beta-cholestan-3alpha,7alpha,24(S)-triol + NADP+  (cytosol)
   Genes: AKR1C4
   Evidence: PMID 11158055

150. MAR01746, EC 1.14.13.15
   5beta-cholestan-3alpha,7alpha,12alpha,24(S)-tetrol + H+ + NADPH + O2 → 5beta-cholestan-3alpha,7alpha,12alpha,24(S),27-pentol + H2O + NADP+  (mitochondria)
   Genes: CYP27A1
   Evidence: PMID 1708392, 2019602, 9660774

151. MAR01748, EC 1.14.13.15
   5beta-cholestan-3alpha,7alpha,12alpha,24(S),27-pentol + H+ + NADPH + O2 → 3alpha,7alpha,12alpha,24(S)-tetrahydroxy-5beta-cholestan-27-al + 2 H2O + NADP+  (mitochondria)
   Genes: CYP27A1
   Evidence: PMID 1708392, 9660774

152. MAR01750, EC 1.14.13.15
   3alpha,7alpha,12alpha,24(S)-tetrahydroxy-5beta-cholestan-27-al + NADPH + O2 → H2O + NADP+ + tetraHCA  (mitochondria)
   Genes: CYP27A1
   Evidence: PMID 1708392, 9660774

153. MAR01747, EC 1.14.13.15
   5beta-cholestan-3alpha,7alpha,24(S)-triol + H+ + NADPH + O2 → 5beta-cholestan-3alpha,7alpha,24(S),27-tetrol + H2O + NADP+  (mitochondria)
   Genes: CYP27A1
   Evidence: PMID 1708392, 2019602, 9660774

154. MAR01749, EC 1.14.13.15
   5beta-cholestan-3alpha,7alpha,24(S),27-tetrol + H+ + NADPH + O2 → 3alpha,7alpha,24(S)-trihydroxy-5beta-cholestan-27-al + 2 H2O + NADP+  (mitochondria)
   Genes: CYP27A1
   Evidence: PMID 1708392, 9660774

155. MAR01751, EC 1.14.13.15
   3alpha,7alpha,24(S)-trihydroxy-5beta-cholestan-27-al + NADPH + O2 → 3,7,24THCA + H2O + NADP+  (mitochondria)
   Genes: CYP27A1
   Evidence: PMID 1708392, 9660774

156. MAR01754, EC 6.2.1.7
   ATP + CoA + tetraHCA → 25(R)TetraHCA-CoA + AMP + PPi  (cytosol)
   Genes: SLC27A5 or SLC27A2
   Evidence: PMID 10479480, 10749848, 11980911

157. MAR01756, EC 6.2.1.7
   3,7,24THCA + ATP + CoA → 3,7,24THCA-CoA + AMP + PPi  (cytosol)
   Genes: SLC27A5 or SLC27A2
   Evidence: PMID 10479480, 10749848, 11980911

158. MAR01760, EC 5.1.99.4
   25(R)TetraHCA-CoA → (24R,25R)3alpha,7alpha,12alpha,24-tetrahydroxy-5beta-cholestanoyl-CoA  (peroxisome)
   Genes: AMACR
   Evidence: PMID 7649182, 11060344, 10655068

159. MAR01761, EC 5.1.99.4
   3,7,24THCA-CoA → (24R,25R)3alpha,7alpha,24-trihydroxy-5beta-cholestanoyl-CoA  (peroxisome)
   Genes: AMACR
   Evidence: PMID 7649182, 11060344, 10655068

160. MAR01762, EC 1.14.13.15
   cholesterol + H+ + NADPH + O2 → 27-hydroxycholesterol + H2O + NADP+  (mitochondria)
   Genes: CYP27A1
   Evidence: PMID 1708392

161. MAR01765, EC 1.14.13.100
   27-hydroxycholesterol + H+ + NADPH + O2 → cholest-5-ene-3beta,7alpha,27-triol + H2O + NADP+  (cytosol)
   Genes: CYP7B1
   Evidence: PMID 10588945

162. MAR01766, EC 1.1.1.181
   cholest-5-ene-3beta,7alpha,27-triol + NAD+ → 4-cholesten-7alpha,27-diol-3-one + H+ + NADH  (cytosol)
   Genes: HSD3B7
   Evidence: PMID 12679481, 11067870

163. MAR01767, EC 1.14.13.95
   4-cholesten-7alpha,27-diol-3-one + H+ + NADPH + O2 → 4-cholesten-7alpha,12alpha,27-triol-3-one + H2O + NADP+  (cytosol)
   Genes: CYP8B1
   Evidence: PMID 10051404

164. MAR01768, EC 1.3.1.3
   4-cholesten-7alpha,12alpha,27-triol-3-one + H+ + NADPH → 5beta-cholestan-7alpha,12alpha,27-triol-3-one + NADP+  (cytosol)
   Genes: AKR1D1
   Evidence: PMID 7508385

165. MAR01770, EC 1.1.1.50
   5beta-cholestan-7alpha,12alpha,27-triol-3-one + H+ + NADPH → 5beta-cholestane-3alpha,7alpha,12alpha,26-tetrol + NADP+  (cytosol)
   Genes: AKR1C4
   Evidence: PMID 11158055

166. MAR01769, EC 1.3.1.3
   4-cholesten-7alpha,27-diol-3-one + H+ + NADPH → 5beta-cholestan-7alpha,27-diol-3-one + NADP+  (cytosol)
   Genes: AKR1D1
   Evidence: PMID 7508385 Closed in the default model.

167. MAR01771, EC 1.1.1.50
   5beta-cholestan-7alpha,27-diol-3-one + H+ + NADPH → 5beta-cholestane-3alpha,7alpha,26-triol + NADP+  (cytosol)
   Genes: AKR1C4
   Evidence: PMID 11158055 Closed in the default model.

168. MAR01776, EC 1.14.99.38
   cholesterol + H+ + NADPH + O2 → 25-hydroxycholesterol + H2O + NADP+  (endoplasmic reticulum)
   Genes: CH25H
   Evidence: PMID 9852097 Closed in the default model.

169. MAR01777, EC 1.14.13.100
   25-hydroxycholesterol + H+ + NADPH + O2 → cholest-5-ene-3beta,7alpha,25-triol + H2O + NADP+  (endoplasmic reticulum)
   Genes: CYP7B1
   Evidence: PMID 10588945

170. MAR01781, EC 1.14.99.38
   cholesterol + H+ + NADPH + O2 → 20-hydroxycholesterol + H2O + NADP+  (endoplasmic reticulum)
   Genes: CH25H
   Evidence: PMID 9852097 Closed in the default model.

171. MAR01783, EC 1.1.1.145, 5.3.3.1
   20-hydroxycholesterol + NAD+ → 7alpha-hydroxycholest-4-en-3-one + H+ + NADH  (endoplasmic reticulum)
   Genes: HSD3B1 or HSD3B2
   Evidence: PMID 11067870, 11454857, 10599696, 1401999 Closed in the default model.

172. MAR01784, EC 1.14.99.38
   cholesterol + H+ + NADPH + O2 → 26-hydroxycholesterol + H2O + NADP+  (mitochondria)
   Genes: CH25H
   Evidence: PMID 9852097 Closed in the default model.

173. RE2814M (MAR03259), EC 3.5.1.14
   26-hydroxycholesterol + NAD+ → H+ + NADH + 7alpha-hydroxycholest-4-en-3-one  (mitochondria) Closed in the default model.

174. MAR01785, EC 1.14.99.38
   cholesterol + H+ + NADPH + O2 → 26-hydroxycholesterol + H2O + NADP+  (endoplasmic reticulum)
   Genes: CH25H
   Evidence: PMID 9852097

175. MAR01787
   26-hydroxycholesterol + NAD+ → 7alpha-hydroxycholest-4-en-3-one + H+ + NADH  (endoplasmic reticulum) Closed in the default model.

176. Oxysterol 7Alpha-Hydroxylase (MAR01574)
   26-hydroxycholesterol + H+ + NADPH + O2 → H2O + NADP+ + cholest-5-ene-3beta,7alpha,27-triol  (endoplasmic reticulum)
   Genes: CYP7B1

177. MAR01786, EC 1.14.99.38
   cholesterol + H+ + NADPH + O2 → 26-hydroxycholesterol + H2O + NADP+  (cytosol)
   Genes: CH25H
   Evidence: PMID 9852097

178. MAR01797, EC 1.14.13.-
   26-hydroxycholesterol + H+ + NADPH + O2 → cholest-5-ene-3beta,7alpha,27-triol + H2O + NADP+  (cytosol)
   Genes: CYP2E1 or CYP27A1
   Evidence: PMID 11181760, 11067870, 11454857 Closed in the default model.

179. MAR01810, EC 1.14.13.67
   5beta-cholestan-3alpha,7alpha,12alpha-triol + H+ + NADPH + O2 → 5beta-cholestane-3alpha,7alpha,12alpha,25-tetrol + H2O + NADP+  (endoplasmic reticulum)
   Genes: CYP3A4
   Evidence: PMID 11454857, 9931427, 10706592

180. MAR01811, EC 1.14.13.15
   5beta-cholestane-3alpha,7alpha,12alpha,25-tetrol + H+ + NADPH + O2 → 5beta-cholestane-3alpha,7alpha,12alpha,24s,25-pentol + H2O + NADP+  (endoplasmic reticulum)
   Genes: CYP27A1
   Evidence: PMID 11454857

181. MAR01813, EC 1.1.1.-
   3alpha,7alpha,12alpha,25-tetrahydroxy-5beta-cholestane-24-one + H+ + NADPH ⇌ 5beta-cholestane-3alpha,7alpha,12alpha,24s,25-pentol + NADP+  (endoplasmic reticulum)
   Genes: HSD17B14 or HSD3B7 or DHRS2 or HTATIP2 or RDH10 or MDH1B or RDH12 or CBR4 or CTBP1 or RDH13 or BDH2 or HSD11B1L or SDR9C7 or SDR16C5 or HSD11B2 or SDR42E2 or SDR42E1 or WWOX or AKR1C1 or ADH5 or AKR1B10 or HSD17B11 or AKR1C4 or HSD17B8 or AKR1B15 or RDH14
   Evidence: PMID 9931427, 10706592

182. MAR01831, EC 1.14.13.17
   cholate + H2O + NADP+ → 3alpha,12alpha-dihydroxy-5beta-cholanate + H+ + NADPH + O2  (endoplasmic reticulum)
   Genes: CYP7A1
   Evidence: PMID 12393855, 11344576

183. MAR01833, EC 6.2.1.7
   3alpha,12alpha-dihydroxy-5beta-cholanate + ATP + CoA ⇌ AMP + deoxycholoyl-CoA + PPi  (endoplasmic reticulum)
   Genes: SLC27A5 or SLC27A2
   Evidence: PMID 6639941

184. UDP-Glucuronosyltransferase (UGT) ER (deoxycholic acid) (MAR12188), EC 2.4.1.17
   3alpha,12alpha-dihydroxy-5beta-cholanate + UDP-glucuronate → UDP + Deoxycholic acid-24glucuronide, CDA-24G  (endoplasmic reticulum)
   Genes: UGT2B7 or UGT2A1
   Evidence: PMID 23756265, 21995321 Closed in the default model.

185. UDP-Glucuronosyltransferase (UGT) ER (deoxycholic acid) (MAR12192), EC 2.4.1.17
   3alpha,12alpha-dihydroxy-5beta-cholanate + UDP-glucuronate → UDP + Deoxycholic acid-3glucuronide, CDA-3G  (endoplasmic reticulum)
   Genes: UGT2B7 or UGT2A1
   Evidence: PMID 23756265, 21995321 Closed in the default model.

186. MAR01840, EC 1.14.13.95
   H+ + lithocholate + NADPH + O2 → 3alpha,12alpha-dihydroxy-5beta-cholanate + H2O + NADP+  (endoplasmic reticulum)
   Genes: CYP8B1
   Evidence: PMID 11980911 Closed in the default model.

187. MAR01842, EC 6.2.1.-, 2.3.1.65
   AMP + H+ + PPi + taurolithocholate → ATP + lithocholate + taurine  (peroxisome)
   Genes: BAAT
   Evidence: PMID 11980911, 11980911 Closed in the default model.

188. MAR01846, EC 2.8.2.14
   glycolithocholate + PAPS → H+ + PAP + sulfoglycolithocholate  (cytosol)
   Genes: SULT2A1

189. MAR03908, EC 1.13.11.20
   cysteine + O2 → 3-sulfinoalanine + 2 H+  (cytosol)
   Genes: CDO1
   Evidence: PMID 7524679

190. MAR03910, EC 4.1.1.15, 4.1.1.29
   3-sulfinoalanine + 2 H+ → CO2 + hypotaurine  (cytosol)
   Genes: GAD1 or GAD2 or CSAD
   Evidence: PMID 1516767, 6128735, 6956856

191. MAR08063
   2 3-sulfinoalanine + 2 H+ + O2 → 2 L-cysteate  (cytosol) Closed in the default model.

192. MAR08065, EC 4.1.1.15, 4.1.1.29
   H+ + L-cysteate → CO2 + taurine  (cytosol)
   Genes: GAD1 or GAD2 or CSAD

193. MAR04679, EC 1.13.11.19
   cysteamine + O2 → H+ + hypotaurine  (cytosol)
   Genes: ADO
   Evidence: PMID 17153586, 17581819, 3657558

194. MAR08064
   2 3-sulfinoalanine + 2 H+ + O2 → 2 L-cysteate  (mitochondria)

195. Cytochrome P450, Family 46, Subfamily A, Polypeptide 1 (MAR01571)
   cholesterol + H+ + NADPH + O2 → H2O + NADP+ + 24-hydroxycholesterol  (endoplasmic reticulum)
   Genes: CYP46A1 Closed in the default model.

196. Oxysterol 7-Alpha-Hydroxylase (MAR01569), EC 1.14.13.15
   H+ + NADPH + O2 + 24-hydroxycholesterol → H2O + NADP+ + cholest-5-ene-3beta,7alpha,24(S)-triol  (endoplasmic reticulum)
   Genes: CYP39A1 Closed in the default model.

197. Steroid Delta-Isomerase (MAR02881), EC 5.3.3.1
   NAD+ + 20-hydroxycholesterol → H+ + NADH + 7alpha-hydroxycholest-4-en-3-one  (mitochondria)
   Genes: HSD3B1 or HSD3B2
   Evidence: PMID 10599696, 11067870, 11454857, 1401999 Closed in the default model.

198. 3Alpha-Hydroxysteroid 3-Dehydrogenase (Si-Specific) (MAR02895), EC 1.1.1.50
   5beta-cholestane-3alpha,7alpha-diol + 2 NADP+ → 2 H+ + 2 NADPH + 7alpha-hydroxycholest-4-en-3-one  (mitochondria)
   Evidence: PMID 11454857 Closed in the default model.

199. Formation of 7-Ketolithocholate (MAR10448)
   H+ + NADPH + O2 + Chenodeoxycholate → 2 H2O + NADP+ + 7-Ketolithocholate  (cytosol)
   Evidence: PMID 11344576, 6631218

200. Formation of Ursodeoxycholate (MAR10449)
   H+ + NADPH + 7-Ketolithocholate → NADP+ + ursodeoxycholate  (cytosol)
   Evidence: PMID 11344576, 6631218

201. Formation of Ursodeoxycholyl Coa (MAR10450)
   ATP + CoA + ursodeoxycholate → AMP + PPi + Ursodeoxycholyl Coenzyme A  (cytosol)
   Evidence: PMID 11344576, 6631218

202. Ursodeoxycholic acid sulfotransferase (MAR12305), EC 2.8.2.14
   PAPS + ursodeoxycholate → H+ + PAP + Ursodeoxycholic acid 3-sulfate  (cytosol)
   Genes: SULT2A1
   Evidence: PMID 16949895, 19131563, 25210150

203. MAR10128
   ATP + CoA + ursodeoxycholate → AMP + PPi + ursodeoxycholoyl-CoA  (cytosol) Closed in the default model.

204. MAR10129
   H2O + ursodeoxycholoyl-CoA → CoA + H+ + ursodeoxycholate  (cytosol) Closed in the default model.

205. 3-dehydro-chenodehydroxycholic acid formation (MAR12146), EC 1.14.13.97
   H+ + NADPH + O2 + Chenodeoxycholate → 2 H2O + NADP+ + 3-Dehydrochenodeoxychollyc acid; 7oxo-3alpha-hydroxy-5beta-cholan-24-oic acid  (cytosol)
   Genes: CYP3A4
   Evidence: PMID 15708356, 17263554 Closed in the default model.

206. UDP-Glucuronosyltransferase (UGT) (cholic acid) (MAR12168), EC 2.4.1.17
   cholate + UDP-glucuronate → UDP + Cholic acid-24glucuronide, CA-24G  (endoplasmic reticulum)
   Genes: UGT2A1
   Evidence: PMID 10529008, 8244999, 21995321, 23756265 Closed in the default model.

207. UDP-Glucuronosyltransferase (UGT) cytosolic (chenodeoxycholic acid) (MAR12174), EC 2.4.1.17
   UDP-glucuronate + Chenodeoxycholate → UDP + Chenodeoxycholic acid-24glucuronide, CDCA-24G  (cytosol)
   Genes: UGT2A3 or UGT2A1 or UGT1A3
   Evidence: PMID 17058234, 23756265, 25210150 Closed in the default model.

208. UDP-Glucuronosyltransferase (UGT) (chenodeoxycholic acid) (MAR12175), EC 2.4.1.17
   UDP-glucuronate + Chenodeoxycholate → UDP + Chenodeoxycholic acid-24glucuronide, CDCA-24G  (endoplasmic reticulum)
   Genes: UGT2A3 or UGT2A1 or UGT1A3
   Evidence: PMID 17058234, 23756265, 25210150 Closed in the default model.

209. UDP-Glucuronosyltransferase (UGT) cytosolic (chenodeoxycholic acid) (MAR12178), EC 2.4.1.17
   UDP-glucuronate + Chenodeoxycholate → UDP + Chenodeoxycholic acid-3glucuronide, CDCA-3G  (cytosol)
   Genes: UGT2A3 or UGT2B7 or UGT2A1
   Evidence: PMID 17058234, 23756265, 25210150, 16749861, 10529008 Closed in the default model.

210. UDP-Glucuronosyltransferase (UGT) ER (chenodeoxycholic acid) (MAR12179), EC 2.4.1.17
   UDP-glucuronate + Chenodeoxycholate → UDP + Chenodeoxycholic acid-3glucuronide, CDCA-3G  (endoplasmic reticulum)
   Genes: UGT2A3 or UGT2B7 or UGT2A1
   Evidence: PMID 17058234, 23756265, 25210150, 16749861, 10529008 Closed in the default model.

211. Chenodeoxycholic acid 6alpha-hydroxylase (MAR12183), EC 1.14.13.97
   H+ + NADPH + O2 + Chenodeoxycholate → H2O + NADP+ + Hyocholic acid; gamma-Muricholate  (cytosol)
   Genes: CYP3A4
   Evidence: PMID 10216279, 17263554 Closed in the default model.

212. UDP-Glucuronosyltransferase (UGT) cytosolic (hyocholic acid) (MAR12246), EC 2.4.1.17
   UDP-glucuronate + Hyocholic acid; gamma-Muricholate → UDP + Hyocholic acid-24glucuronide, HCA-24G  (cytosol)
   Genes: UGT2A3 or UGT2B7 or UGT2A1
   Evidence: PMID 10529008, 8244999, 21995321, 23756265 Closed in the default model.

213. UDP-Glucuronosyltransferase (UGT) cytosolic (hyocholic acid) (MAR12250), EC 2.4.1.17
   UDP-glucuronate + Hyocholic acid; gamma-Muricholate → UDP + Hyocholic acid-6glucuronide, HCA-6G  (cytosol)
   Genes: UGT2B4 or UGT2B7
   Evidence: PMID 10529008, 8244999, 23756265 Closed in the default model.

214. UDP-Glucuronosyltransferase (UGT) (hyocholic acid) (MAR12247), EC 2.4.1.17
   UDP-glucuronate + Hyocholic acid; gamma-Muricholate → UDP + Hyocholic acid-24glucuronide, HCA-24G  (endoplasmic reticulum)
   Genes: UGT2A3 or UGT2B7 or UGT2A1
   Evidence: PMID 10529008, 8244999, 21995321, 23756265 Closed in the default model.

215. UDP-Glucuronosyltransferase (UGT) ER (hyocholic acid) (MAR12251), EC 2.4.1.17
   UDP-glucuronate + Hyocholic acid; gamma-Muricholate → UDP + Hyocholic acid-6glucuronide, HCA-6G  (endoplasmic reticulum)
   Genes: UGT2B4 or UGT2B7
   Evidence: PMID 10529008, 8244999, 23756265 Closed in the default model.

216. UDP-Glucuronosyltransferase (UGT) (hyodeoxycholic acid) (MAR12255), EC 2.4.1.17
   UDP-glucuronate + hyodeoxycholate → H+ + UDP + Hyodeoxycholic acid-24glucuronide, HDCA-24G  (endoplasmic reticulum)
   Genes: UGT2A3 or UGT2A1 or UGT1A3
   Evidence: PMID 10529008, 8244999, 21995321, 23756265 Closed in the default model.

217. UDP-Glucuronosyltransferase (UGT) ER (hyodeoxycholic acid) (MAR12259), EC 2.4.1.17
   UDP-glucuronate + hyodeoxycholate → H+ + UDP + Hyodeoxycholic acid-6glucuronide, HDCA-6G  (endoplasmic reticulum)
   Genes: UGT2A3 or UGT2B4 or UGT2B7 or UGT2A1
   Evidence: PMID 10529008, 8244999, 23756265 Closed in the default model.

218. UDP-Glucuronosyltransferase (UGT) ER (lithocholic acid) (MAR12273), EC 2.4.1.17
   lithocholate + UDP-glucuronate → UDP + Lithocholic acid-24glucuronide, CDCA-24G  (endoplasmic reticulum)
   Genes: UGT2A3 or UGT2B7 or UGT2A1 or UGT1A3
   Evidence: PMID 17058234, 23756265, 25210150 Closed in the default model.

219. UDP-Glucuronosyltransferase (UGT) ER (lithocholic acid) (MAR12277), EC 2.4.1.17
   lithocholate + UDP-glucuronate → UDP + Lithocholic acid-3glucuronide, CDCA-3G  (endoplasmic reticulum)
   Genes: UGT2A3 or UGT2B7 or UGT2A1
   Evidence: PMID 17058234, 23756265, 25210150, 16749861, 10529008, 21995321 Closed in the default model.

220. Taurodeoxycholic acid sulfotransferase (MAR12293), EC 2.8.2.14
   PAPS + taurodeoxycholate → H+ + PAP + Taurodeoxycholic acid 3-sulfate  (cytosol)
   Genes: SULT2A1
   Evidence: PMID 16949895, 19131563, 25210150 Closed in the default model.

221. MAR10080
   ATP + CoA + alpha-muricholic acid → AMP + PPi + alpha-muricholoyl-CoA  (cytosol)
   Evidence: PMID 17404808, 19498215 Closed in the default model.

222. MAR10092
   H2O + alpha-muricholoyl-CoA → CoA + H+ + alpha-muricholic acid  (cytosol)
   Evidence: PMID 12810727, 6884990 Closed in the default model.

223. MAR10094, EC 6.2.1.7
   ATP + CoA + beta-muricholic acid → AMP + PPi + beta-muricholoyl-CoA  (cytosol)
   Evidence: PMID 12810727, 6884990 Closed in the default model.

224. MAR10095
   H2O + beta-muricholoyl-CoA → CoA + H+ + beta-muricholic acid  (cytosol)
   Evidence: PMID 12810727, 6884990 Closed in the default model.

225. MAR10097, EC 6.2.1.7
   ATP + CoA + omega-muricholic acid → AMP + PPi + omega-muricholoyl-CoA  (cytosol)
   Evidence: PMID 12810727, 6884990 Closed in the default model.

226. MAR10098
   H2O + omega-muricholoyl-CoA → CoA + H+ + omega-muricholic acid  (cytosol)
   Evidence: PMID 12810727, 6884990 Closed in the default model.

227. MAR10105, EC 6.2.1.7
   ATP + CoA + hyocholic acid → AMP + PPi + hyocholoyl-CoA  (cytosol)
   Evidence: PMID 12810727, 6884990 Closed in the default model.

228. MAR10106
   H2O + hyocholoyl-CoA → CoA + H+ + hyocholic acid  (cytosol)
   Evidence: PMID 12810727, 6884990 Closed in the default model.

229. MAR10111, EC 6.2.1.7
   ATP + CoA + dehydrocholic acid → AMP + PPi + dehydrocholoyl-CoA  (cytosol)
   Evidence: PMID 12810727, 6884990 Closed in the default model.

230. MAR10112
   H2O + dehydrocholoyl-CoA → CoA + H+ + dehydrocholic acid  (cytosol)
   Evidence: PMID 12810727, 6884990 Closed in the default model.